Phospholipid Biosynthesis CL(14:0/16:0/18:1(9Z)/14:0) (SMP0595900, PW633790)

Organism: Bacteroides coprocola
Category: Metabolite Pathway / Metabolic
Propagated by homology from SMP0001053

Description:
Phospholipids are membrane components in E. coli. The major phospholipids of E. coli are phosphatidylethanolamine, phosphatidylglycerol, and cardiolipin. All phospholipids contain sn-glycerol-3-phosphate esterified with fatty acids at the sn-1 and sn-2 positions. The reaction starts from a glycerone phosphate (dihydroxyacetone phosphate) produced in glycolysis. The glycerone phosphate is transformed into an sn-glycerol 3-phosphate (glycerol 3 phosphate) by NADPH-driven glycerol-3-phosphate dehydrogenase. sn-Glycerol 3-phosphate is transformed to a 1-acyl-sn-glycerol 3-phosphate (lysophosphatidic acid). This can be achieved by an sn-glycerol-3-phosphate acyltransferase that interacts either with a long-chain acyl-CoA or with an acyl-[acp]. The 1-acyl-sn-glycerol 3-phosphate is transformed into a 1,2-diacyl-sn-glycerol 3-phosphate (phosphatidic acid) through a 1-acylglycerol-3-phosphate O-acyltransferase. This compound is then converted into a CPD-diacylglycerol through a CTP phosphatidate cytididyltransferase. CPD-diacylglycerol can be transformed either into an L-1-phosphatidylserine or an L-1-phosphatidylglycerol-phosphate through a phosphatidylserine synthase or a phosphatidylglycerophosphate synthase, respectively. The L-1-phosphatidylserine transforms into L-1-phosphatidylethanolamine through a phosphatidylserine decarboxylase. On the other hand, L-1-phosphatidylglycerol-phosphate gets transformed into an L-1-phosphatidyl-glycerol through a phosphatidylglycerophosphatase. These 2 products combine to produce a cardiolipin and an ethanolamine. The L-1 phosphatidyl-glycerol can also interact with cardiolipin synthase resulting in a glycerol and a cardiolipin.